SRR22360839_bin.14 (ParkinsonLab/Chicken_microbiome): gondoate biosynthesis (anaerobic)
Organism: an organism or community that the file does not name
31 reactions and 2 genes.

1. (3R)-3-Hydroxybutanoyl-[acyl-carrier-protein] hydro-lyase, EC 4.2.1.59, 4.2.1.58, 4.2.1.60, 4.2.1.61
   (R)-3-Hydroxybutanoyl-[acyl-carrier protein] → H2O + But-2-enoyl-[acyl-carrier protein]  (cytosol)
   Genes: k141_98823_1152_736

2. 3-hydroxyacyl-[acyl-carrier-protein] dehydratase (n-C4:0), EC 4.2.1.59, 4.2.1.58, 4.2.1.60, 4.2.1.61
   (R)-3-Hydroxyacyl-[acyl-carrier protein] ⇌ H2O + But-2-enoyl-[acyl-carrier protein]  (cytosol)
   Genes: k141_98823_1152_736

3. (3R)-3-Hydroxybutanoyl-[acyl-carrier-protein] hydro-lyase, EC 4.2.1.59, 4.2.1.58, 4.2.1.60, 4.2.1.61
   D-3-Hydroxyhexanoyl-[acp] ⇌ H2O + (2E)-Hexenoyl-[acp]  (cytosol)
   Genes: k141_98823_1152_736

4. (3R)-3-Hydroxypalmitoyl-[acyl-carrier-protein] hydro-lyase, EC 4.2.1.59, 4.2.1.58, 4.2.1.60, 4.2.1.61
   R-3-hydroxypalmitoyl-acyl-carrierprotein- ⇌ H2O + (2E)-Hexadecenoyl-[acp]  (cytosol)
   Genes: k141_98823_1152_736

5. (3R)-3-Hydroxybutanoyl-[acyl-carrier-protein] hydro-lyase, EC 4.2.1.59, 4.2.1.58, 4.2.1.60, 4.2.1.61
   (R)-3-Hydroxydecanoyl-[acyl-carrier protein] ⇌ H2O + (2E)-Decenoyl-[acp]  (cytosol)
   Genes: k141_98823_1152_736

6. (3R)-3-Hydroxybutanoyl-[acyl-carrier-protein] hydro-lyase, EC 4.2.1.59, 4.2.1.58, 4.2.1.60, 4.2.1.61
   (R)-3-Hydroxyoctanoyl-[acyl-carrier protein] → H2O + (2E)-Octenoyl-[acp]  (cytosol)
   Genes: k141_98823_1152_736

7. (3R)-3-Hydroxypalmitoyl-[acyl-carrier-protein] hydro-lyase, EC 4.2.1.59, 4.2.1.58, 4.2.1.60, 4.2.1.61
   HMA ⇌ H2O + (2E)-Tetradecenoyl-[acp]  (cytosol)
   Genes: k141_98823_1152_736

8. Octanoyl-[acyl-carrier protein]:malonyl-[acyl-carrier-protein] C-acyltransferase (decarboxylating), EC 2.3.1.179, 2.3.1.41
   H+ + Octanoyl-ACP + Malonyl-acyl-carrierprotein- → CO2 + 3-oxodecanoyl-acp + ACP  (cytosol)
   Genes: k141_98823_2917_1778

9. Tetradecanoyl-[acyl-carrier protein]:malonyl-[acyl-carrier-protein] C-acyltransferase (decarboxylating), EC 2.3.1.179, 2.3.1.41
   H+ + Malonyl-acyl-carrierprotein- + Myristoyl-ACP → CO2 + ACP + 3-oxohexadecanoyl-acp  (cytosol)
   Genes: k141_98823_2917_1778

10. dodecanoyl-[acyl-carrier-protein]:malonyl-[acyl-carrier-protein] C-acyltransferase (decarboxylating), EC 2.3.1.179, 2.3.1.41
   H+ + Malonyl-acyl-carrierprotein- + Dodecanoyl-ACP → CO2 + ACP + 3-oxotetradecanoyl-acp  (cytosol)
   Genes: k141_98823_2917_1778

11. butyryl-[acyl-carrier protein]:malonyl-[acyl-carrier-protein] C-acyltransferase (decarboxylating), EC 2.3.1.179, 2.3.1.41
   H+ + Malonyl-acyl-carrierprotein- + Butyryl-ACP → CO2 + ACP + 3-Oxohexanoyl-[acp]  (cytosol)
   Genes: k141_98823_2917_1778

12. Decanoyl-[acyl-carrier protein]:malonyl-[acyl-carrier-protein] C-acyltransferase (decarboxylating), EC 2.3.1.179, 2.3.1.41
   H+ + Malonyl-acyl-carrierprotein- + Decanoyl-ACP → CO2 + ACP + 3-oxododecanoyl-acp  (cytosol)
   Genes: k141_98823_2917_1778

13. hexanoyl-[acyl-carrier protein]:malonyl-[acyl-carrier-protein] C-acyltransferase (decarboxylating), EC 2.3.1.179, 2.3.1.41
   H+ + Malonyl-acyl-carrierprotein- + Hexanoyl-ACP → CO2 + ACP + 3-oxooctanoyl-acp  (cytosol)
   Genes: k141_98823_2917_1778

14. (3R)-3-Hydroxypalmitoyl-[acyl-carrier protein] hydro-lyase, EC 4.2.1.59, 4.2.1.58, 4.2.1.60, 4.2.1.61
   R-3-hydroxypalmitoyl-acyl-carrierprotein- ⇌ H2O + 2-Hexadecenoyl-[acyl-carrier protein]  (cytosol)
   Genes: k141_98823_1152_736

15. 3-hydroxyacyl-[acyl-carrier-protein] dehydratase (n-C12:1), EC 4.2.1.59, 4.2.1.58, 4.2.1.60, 4.2.1.61
   (R)-3-hydroxy-cis-dodec-5-enoyl-[acyl-carrier protein] → H2O + trans-3-cis-5-dodecenoyl-[acyl-carrier protein]  (cytosol)
   Genes: k141_98823_1152_736

16. 3-hydroxyacyl-[acyl-carrier-protein] dehydratase (n-C14:1), EC 4.2.1.59, 4.2.1.58, 4.2.1.60, 4.2.1.61
   (R)-3-hydroxy-cis-myristol-7-eoyl-[acyl-carrier protein] → H2O + trans-3-cis-7-myristoleoyl-[acyl-carrier protein]  (cytosol)
   Genes: k141_98823_1152_736

17. 3-hydroxyacyl-[acyl-carrier-protein] dehydratase (n-C16:1), EC 4.2.1.59, 4.2.1.58, 4.2.1.60, 4.2.1.61
   (R)-3-hydroxy-cis-palm-9-eoyl-[acyl-carrier protein] → H2O + trans-3-cis-9-palmitoleoyl-[acyl-carrier protein]  (cytosol)
   Genes: k141_98823_1152_736

18. 3-hydroxyacyl-[acyl-carrier-protein] dehydratase (n-C18:0), EC 4.2.1.59, 4.2.1.58, 4.2.1.60, 4.2.1.61
   R-3-Hydroxyoctadecanoyl-acyl-carrierprotein- → H2O + trans-octadec-2-enoyl-[acyl-carrier protein]  (cytosol)
   Genes: k141_98823_1152_736

19. 3-hydroxyacyl-[acyl-carrier-protein] dehydratase (n-C18:1), EC 4.2.1.59, 4.2.1.58, 4.2.1.60, 4.2.1.61
   (R)-3-hydroxy-cis-vacc-11-enoyl-[acyl-carrier protein] → H2O + trans-3-cis-11-vacceoyl-[acyl-carrier protein]  (cytosol)
   Genes: k141_98823_1152_736

20. 3-oxoacyl-[acyl-carrier-protein] synthase (n-C12:1), EC 2.3.1.179, 2.3.1.41
   H+ + Malonyl-acyl-carrierprotein- + cis-dec-3-enoyl-[acyl-carrier protein] → CO2 + ACP + 3-oxo-cis-dodec-5-enoyl-[acyl-carrier protein]  (cytosol)
   Genes: k141_98823_2917_1778

21. 3-oxoacyl-[acyl-carrier-protein] synthase (n-C14:1), EC 2.3.1.179, 2.3.1.41
   H+ + Malonyl-acyl-carrierprotein- + cis-dodec-5-enoyl-[acyl-carrier protein] → CO2 + ACP + 3-oxo-cis-myristol-7-eoyl-[acyl-carrier protein]  (cytosol)
   Genes: k141_98823_2917_1778

22. 3-oxoacyl-[acyl-carrier-protein] synthase (n-C16:1), EC 2.3.1.179, 2.3.1.41
   H+ + Malonyl-acyl-carrierprotein- + Tetradecenoyl-ACP → CO2 + ACP + 3-oxo-cis-palm-9-eoyl-[acyl-carrier protein]  (cytosol)
   Genes: k141_98823_2917_1778

23. 3-oxoacyl-[acyl-carrier-protein] synthase (n-C18:0), EC 2.3.1.179, 2.3.1.41
   H+ + Malonyl-acyl-carrierprotein- + Palmitoyl-ACP → CO2 + ACP + 3-Oxooctadecanoyl-[acyl-carrier protein]  (cytosol)
   Genes: k141_98823_2917_1778

24. 3-oxoacyl-[acyl-carrier-protein] synthase (n-C18:1), EC 2.3.1.179, 2.3.1.41
   H+ + Malonyl-acyl-carrierprotein- + Hexadecenoyl-ACP → CO2 + ACP + 3-oxo-cis-vacc-11-enoyl-[acyl-carrier protein]  (cytosol)
   Genes: k141_98823_2917_1778

25. b-ketoacyl synthetase (Iso-C14:0), EC 2.3.1.179, 2.3.1.41
   12 H+ + 8 NADPH + 4 Malonyl-acyl-carrierprotein- + Iso-C6:0 ACP → 4 H2O + 8 NADP + 4 CO2 + 4 ACP + Iso-C14:0 ACP  (cytosol)
   Genes: k141_98823_2917_1778

26. b-ketoacyl synthetase (Iso-C15:0), EC 2.3.1.179, 2.3.1.41
   12 H+ + 8 NADPH + 4 Malonyl-acyl-carrierprotein- + Iso-C7:0 ACP → 4 H2O + 8 NADP + 4 CO2 + 4 ACP + iso-C15:0 ACP  (cytosol)
   Genes: k141_98823_2917_1778

27. b-ketoacyl synthetase (C15:0), EC 2.3.1.179, 2.3.1.41
   15 H+ + 10 NADPH + 5 Malonyl-acyl-carrierprotein- + Fatty Acid (n-C5:0 ACP) → 5 H2O + 10 NADP + 5 CO2 + 5 ACP + pentadecanoyl-ACP (n-C15:0ACP)  (cytosol)
   Genes: k141_98823_2917_1778

28. b-ketoacyl synthetase (Iso-C16:0), EC 2.3.1.179, 2.3.1.41
   15 H+ + 10 NADPH + 5 Malonyl-acyl-carrierprotein- + Iso-C6:0 ACP → 5 H2O + 10 NADP + 5 CO2 + 5 ACP + Iso-C16:0 ACP  (cytosol)
   Genes: k141_98823_2917_1778

29. b-ketoacyl synthetase (C17:0), EC 2.3.1.179, 2.3.1.41
   18 H+ + 12 NADPH + 6 Malonyl-acyl-carrierprotein- + Fatty Acid (n-C5:0 ACP) → 6 H2O + 12 NADP + 6 CO2 + 6 ACP + heptadecanoyl-ACP (n-C17:0ACP)  (cytosol)
   Genes: k141_98823_2917_1778

30. MALONYL-ACPDECARBOX-RXN, EC 2.3.1.179, 2.3.1.41
   H+ + Malonyl-acyl-carrierprotein- → CO2 + Acetyl-ACP  (cytosol)
   Genes: k141_98823_2917_1778

31. Acyl-[acyl-carrier-protein]:malonyl-[acyl-carrier-protein] C-acyltransferase (decarboxylating), EC 2.3.1.179, 2.3.1.41
   H+ + Malonyl-acyl-carrierprotein- + Acetyl-ACP → CO2 + ACP + Acetoacetyl-ACP  (cytosol)
   Genes: k141_98823_2917_1778